Cardiolipin Biosynthesis CL(14:1(9Z)/18:2(9Z,12Z)/20:1(11Z)/22:0) (SMP0097568, PW098591)

Organism: Drosophila melanogaster
Category: Metabolite Pathway / Metabolic

Reactions and transport
1. NADH + Dihydroxyacetone phosphate + Hydrogen Ion => NAD + Glycerol 3-phosphate; enzyme: Glycerol-3-phosphate dehydrogenase [NAD(+)], cytoplasmic (Gpdh)
2. Myristoleoyl-CoA + Glycerol 3-phosphate => Coenzyme A + LPA(14:1(9Z)/0:0); enzyme: BcDNA.GH07066 (mino)
3. Linoleoyl-CoA + LPA(14:1(9Z)/0:0) => Coenzyme A + PA(14:1(9Z)/18:2(9Z,12Z)); enzyme: 1-acyl-sn-glycerol-3-phosphate acyltransferase (Agpat1)
4. Transport: PA(14:1(9Z)/18:2(9Z,12Z)) [Mitochondrial Outer Membrane] => PA(14:1(9Z)/18:2(9Z,12Z)) [Mitochondrial Inner Membrane]
5. Cytidine triphosphate + PA(14:1(9Z)/18:2(9Z,12Z)) => CDP-DG(14:1(9Z)/18:2(9Z,12Z)) + Pyrophosphate; enzyme: Phosphatidate cytidylyltransferase (CdsA-RA); EC 2.7.7.41
6. CDP-DG(14:1(9Z)/18:2(9Z,12Z)) + Glycerol 3-phosphate => Cytidine monophosphate + PGP(14:1(9Z)/18:2(9Z,12Z)); enzyme: CDP-diacylglycerol--glycerol-3-phosphate 3-phosphatidyltransferase (PL D); EC 2.7.8.5
7. Water + PGP(14:1(9Z)/18:2(9Z,12Z)) => PG(14:1(9Z)/18:2(9Z,12Z)) + Phosphate; enzyme: Phosphatidylglycerophosphatase and protein-tyrosine phosphatase 1 (PTPMT1)
8. CDP-DG(20:1(11Z)/22:0) + PG(14:1(9Z)/18:2(9Z,12Z)) => Cytidine monophosphate + CL(14:1(9Z)/18:2(9Z,12Z)/20:1(11Z)/22:0); enzyme: Probable cardiolipin synthase (CMP-forming) (CLS)

Linked pathways
Glycolysis via Dihydroxyacetone phosphate

Proteins
Phosphatidate cytidylyltransferase (CdsA-RA, B6IDT4); BcDNA.GH07066 (mino, Q9Y137); 1-acyl-sn-glycerol-3-phosphate acyltransferase (Agpat1, Q9VYJ4); Glycerol-3-phosphate dehydrogenase [NAD(+)], cytoplasmic (Gpdh, Q9VML0); CDP-diacylglycerol--glycerol-3-phosphate 3-phosphatidyltransferase (PL D, Q9VE36); Phosphatidylglycerophosphatase and protein-tyrosine phosphatase 1 (PTPMT1, Q9VCI6); Probable cardiolipin synthase (CMP-forming) (CLS, Q9VBN4)

Metabolites
CDP-DG(14:1(9Z)/18:2(9Z,12Z)); CDP-DG(20:1(11Z)/22:0); CL(14:1(9Z)/18:2(9Z,12Z)/20:1(11Z)/22:0); Coenzyme A; Cytidine monophosphate; Cytidine triphosphate; Dihydroxyacetone phosphate; Glycerol 3-phosphate; Hydrogen Ion; LPA(14:1(9Z)/0:0); Linoleoyl-CoA; Myristoleoyl-CoA; NAD; NADH; PA(14:1(9Z)/18:2(9Z,12Z)); PG(14:1(9Z)/18:2(9Z,12Z)); PGP(14:1(9Z)/18:2(9Z,12Z)); Phosphate; Pyrophosphate; Water

Description
Cardiolipin (CL) is an important component of the inner mitochondrial membrane where it constitutes about 20% of the total lipid composition. It is essential for the optimal function of numerous enzymes that are involved in mitochondrial energy metabolism (Wikipedia). Cardiolipin biosynthesis occurs mainly in the mitochondria, but there also exists an alternative synthesis route for CDP-diacylglycerol that takes place in the endoplasmic reticulum. This second route may supplement this pathway. All membrane-localized enzymes are coloured dark green in the image. First, dihydroxyacetone phosphate (or glycerone phosphate) from glycolysis is used by the cytosolic enzyme glycerol-3-phosphate dehydrogenase [NAD(+)] to synthesize sn-glycerol 3-phosphate. Second, the mitochondrial outer membrane enzyme glycerol-3-phosphate acyltransferase esterifies an acyl-group to the sn-1 position of sn-glycerol 3-phosphate to form 1-acyl-sn-glycerol 3-phosphate (lysophosphatidic acid or LPA). Third, the enzyme 1-acyl-sn-glycerol-3-phosphate acyltransferase converts LPA into phosphatidic acid (PA or 1,2-diacyl-sn-glycerol 3-phosphate) by esterifying an acyl-group to the sn-2 position of the glycerol backbone. PA is then transferred to the inner mitochondrial membrane to continue cardiolipin synthesis. Fourth, magnesium-dependent phosphatidate cytidylyltransferase catalyzes the conversion of PA into CDP-diacylglycerol. Fifth, CDP-diacylglycerol--glycerol-3-phosphate 3-phosphatidyltransferase synthesizes phosphatidylglycerophosphate (PGP). Sixth, phosphatidylglycerophosphatase and protein-tyrosine phosphatase dephosphorylates PGP to form phosphatidylglycerol (PG). Last, cardiolipin synthase catalyzes the synthesis of cardiolipin by transferring a phosphatidyl group from a second CDP-diacylglycerol to PG. It requires a divalent metal cation cofactor.

References
PMID 21676256, PMID 22409430, PMID 21985965, PMID 10731132, PMID 12537568, PMID 12537572